Model Exported from COBRA Toolbox (hongzhonglu/yeast_GEM_multi_omics_analysis): Transport [erm, gm]
Organism: Saccharomyces cerevisiae S288C
41 reactions and 3 genes.

1. diglyceride (1-16:0, 2-16:1) transport, ER membrane-Golgi membrane (r_3789)
   diglyceride (1-16:0, 2-16:1) (s_2967) ⇌ diglyceride (1-16:0, 2-16:1) (s_2996)  (cytoplasm)

2. diglyceride (1-16:1, 2-16:1) transport, ER membrane-Golgi membrane (r_3790)
   diglyceride (1-16:1, 2-16:1) (s_2969) ⇌ diglyceride (1-16:1, 2-16:1) (s_3000)  (cytoplasm)

3. diglyceride (1-18:0, 2-16:1) transport, ER membrane-Golgi membrane (r_3791)
   diglyceride (1-18:0, 2-16:1) (s_2971) ⇌ diglyceride (1-18:0, 2-16:1) (s_3004)  (cytoplasm)

4. diglyceride (1-18:1, 2-16:1) transport, ER membrane-Golgi membrane (r_3792)
   diglyceride (1-18:1, 2-16:1) (s_2973) ⇌ diglyceride (1-18:1, 2-16:1) (s_3008)  (cytoplasm)

5. diglyceride (1-16:0, 2-18:1) transport, ER membrane-Golgi membrane (r_3793)
   diglyceride (1-16:0, 2-18:1) (s_2968) ⇌ diglyceride (1-16:0, 2-18:1) (s_2998)  (cytoplasm)

6. diglyceride (1-16:1, 2-18:1) transport, ER membrane-Golgi membrane (r_3794)
   diglyceride (1-16:1, 2-18:1) (s_2970) ⇌ diglyceride (1-16:1, 2-18:1) (s_3002)  (cytoplasm)

7. diglyceride (1-18:0, 2-18:1) transport, ER membrane-Golgi membrane (r_3795)
   diglyceride (1-18:0, 2-18:1) (s_2972) ⇌ diglyceride (1-18:0, 2-18:1) (s_3006)  (cytoplasm)

8. diglyceride (1-18:1, 2-18:1) transport, ER membrane-Golgi membrane (r_3796)
   diglyceride (1-18:1, 2-18:1) (s_2974) ⇌ diglyceride (1-18:1, 2-18:1) (s_3010)  (cytoplasm)

9. phosphatidate (1-16:0, 2-16:1) transport, ER membrane-Golgi membrane (r_3797)
   phosphatidate (1-16:0, 2-16:1) (s_2954) ⇌ phosphatidate (1-16:0, 2-16:1) (s_2993)  (cytoplasm)

10. phosphatidate (1-16:1, 2-16:1) transport, ER membrane-Golgi membrane (r_3798)
   phosphatidate (1-16:1, 2-16:1) (s_2956) ⇌ phosphatidate (1-16:1, 2-16:1) (s_2999)  (cytoplasm)

11. phosphatidate (1-18:0, 2-16:1) transport, ER membrane-Golgi membrane (r_3799)
   phosphatidate (1-18:0, 2-16:1) (s_2958) ⇌ phosphatidate (1-18:0, 2-16:1) (s_3003)  (cytoplasm)

12. phosphatidate (1-18:1, 2-16:1) transport, ER membrane-Golgi membrane (r_3800)
   phosphatidate (1-18:1, 2-16:1) (s_2960) ⇌ phosphatidate (1-18:1, 2-16:1) (s_3007)  (cytoplasm)

13. phosphatidate (1-16:0, 2-18:1) transport, ER membrane-Golgi membrane (r_3801)
   phosphatidate (1-16:0, 2-18:1) (s_2955) ⇌ phosphatidate (1-16:0, 2-18:1) (s_2997)  (cytoplasm)

14. phosphatidate (1-16:1, 2-18:1) transport, ER membrane-Golgi membrane (r_3802)
   phosphatidate (1-16:1, 2-18:1) (s_2957) ⇌ phosphatidate (1-16:1, 2-18:1) (s_3001)  (cytoplasm)

15. phosphatidate (1-18:0, 2-18:1) transport, ER membrane-Golgi membrane (r_3803)
   phosphatidate (1-18:0, 2-18:1) (s_2959) ⇌ phosphatidate (1-18:0, 2-18:1) (s_3005)  (cytoplasm)

16. phosphatidate (1-18:1, 2-18:1) transport, ER membrane-Golgi membrane (r_3804)
   phosphatidate (1-18:1, 2-18:1) (s_2961) ⇌ phosphatidate (1-18:1, 2-18:1) (s_3009)  (cytoplasm)

17. 1-phosphatidyl-1D-myo-inositol (1-16:0, 2-16:1) transport, ER membrane-Golgi membrane (r_3805)
   1-phosphatidyl-1D-myo-inositol (1-16:0, 2-16:1) (s_3118) ⇌ 1-phosphatidyl-1D-myo-inositol (1-16:0, 2-16:1) (s_3358)  (cytoplasm)

18. 1-phosphatidyl-1D-myo-inositol (1-16:1, 2-16:1) transport, ER membrane-Golgi membrane (r_3806)
   1-phosphatidyl-1D-myo-inositol (1-16:1, 2-16:1) (s_3119) ⇌ 1-phosphatidyl-1D-myo-inositol (1-16:1, 2-16:1) (s_3362)  (cytoplasm)

19. 1-phosphatidyl-1D-myo-inositol (1-18:0, 2-16:1) transport, ER membrane-Golgi membrane (r_3807)
   1-phosphatidyl-1D-myo-inositol (1-18:0, 2-16:1) (s_3120) ⇌ 1-phosphatidyl-1D-myo-inositol (1-18:0, 2-16:1) (s_3364)  (cytoplasm)

20. 1-phosphatidyl-1D-myo-inositol (1-18:1, 2-16:1) transport, ER membrane-Golgi membrane (r_3808)
   1-phosphatidyl-1D-myo-inositol (1-18:1, 2-16:1) (s_3121) ⇌ 1-phosphatidyl-1D-myo-inositol (1-18:1, 2-16:1) (s_3366)  (cytoplasm)

21. 1-phosphatidyl-1D-myo-inositol (1-16:0, 2-18:1) transport, ER membrane-Golgi membrane (r_3809)
   1-phosphatidyl-1D-myo-inositol (1-16:0, 2-18:1) (s_3122) ⇌ 1-phosphatidyl-1D-myo-inositol (1-16:0, 2-18:1) (s_3368)  (cytoplasm)

22. 1-phosphatidyl-1D-myo-inositol (1-16:1, 2-18:1) transport, ER membrane-Golgi membrane (r_3810)
   1-phosphatidyl-1D-myo-inositol (1-16:1, 2-18:1) (s_3123) ⇌ 1-phosphatidyl-1D-myo-inositol (1-16:1, 2-18:1) (s_3370)  (cytoplasm)

23. 1-phosphatidyl-1D-myo-inositol (1-18:0, 2-18:1) transport, ER membrane-Golgi membrane (r_3811)
   1-phosphatidyl-1D-myo-inositol (1-18:0, 2-18:1) (s_3124) ⇌ 1-phosphatidyl-1D-myo-inositol (1-18:0, 2-18:1) (s_3372)  (cytoplasm)

24. 1-phosphatidyl-1D-myo-inositol (1-18:1, 2-18:1) transport, ER membrane-Golgi membrane (r_3812)
   1-phosphatidyl-1D-myo-inositol (1-18:1, 2-18:1) (s_3125) ⇌ 1-phosphatidyl-1D-myo-inositol (1-18:1, 2-18:1) (s_3374)  (cytoplasm)

25. phosphatidyl-L-serine (1-16:0, 2-16:1) transport, ER membrane-Golgi membrane (r_3813)
   phosphatidyl-L-serine (1-16:0, 2-16:1) (s_3109) ⇌ phosphatidyl-L-serine (1-16:0, 2-16:1) (s_3145)  (cytoplasm)
   Genes: NEO1 or DNF3

26. phosphatidyl-L-serine (1-16:1, 2-16:1) transport, ER membrane-Golgi membrane (r_3814)
   phosphatidyl-L-serine (1-16:1, 2-16:1) (s_3110) ⇌ phosphatidyl-L-serine (1-16:1, 2-16:1) (s_3149)  (cytoplasm)
   Genes: NEO1 or DNF3

27. phosphatidyl-L-serine (1-18:0, 2-16:1) transport, ER membrane-Golgi membrane (r_3815)
   phosphatidyl-L-serine (1-18:0, 2-16:1) (s_3111) ⇌ phosphatidyl-L-serine (1-18:0, 2-16:1) (s_3151)  (cytoplasm)
   Genes: NEO1 or DNF3

28. phosphatidyl-L-serine (1-18:1, 2-16:1) transport, ER membrane-Golgi membrane (r_3816)
   phosphatidyl-L-serine (1-18:1, 2-16:1) (s_3112) ⇌ phosphatidyl-L-serine (1-18:1, 2-16:1) (s_3153)  (cytoplasm)
   Genes: NEO1 or DNF3

29. phosphatidyl-L-serine (1-16:0, 2-18:1) transport, ER membrane-Golgi membrane (r_3817)
   phosphatidyl-L-serine (1-16:0, 2-18:1) (s_3113) ⇌ phosphatidyl-L-serine (1-16:0, 2-18:1) (s_3155)  (cytoplasm)
   Genes: NEO1 or DNF3

30. phosphatidyl-L-serine (1-16:1, 2-18:1) transport, ER membrane-Golgi membrane (r_3818)
   phosphatidyl-L-serine (1-16:1, 2-18:1) (s_3114) ⇌ phosphatidyl-L-serine (1-16:1, 2-18:1) (s_3157)  (cytoplasm)
   Genes: NEO1 or DNF3

31. phosphatidyl-L-serine (1-18:0, 2-18:1) transport, ER membrane-Golgi membrane (r_3819)
   phosphatidyl-L-serine (1-18:0, 2-18:1) (s_3115) ⇌ phosphatidyl-L-serine (1-18:0, 2-18:1) (s_3159)  (cytoplasm)
   Genes: NEO1 or DNF3

32. phosphatidyl-L-serine (1-18:1, 2-18:1) transport, ER membrane-Golgi membrane (r_3820)
   phosphatidyl-L-serine (1-18:1, 2-18:1) (s_3116) ⇌ phosphatidyl-L-serine (1-18:1, 2-18:1) (s_3161)  (cytoplasm)
   Genes: NEO1 or DNF3

33. phosphatidylethanolamine (1-16:0, 2-16:1) transport, Golgi membrane-ER membrane (r_3821)
   phosphatidylethanolamine (1-16:0, 2-16:1) (s_3148) ⇌ phosphatidylethanolamine (1-16:0, 2-16:1) (s_3181)  (cytoplasm)
   Genes: DRS2

34. phosphatidylethanolamine (1-16:1, 2-16:1) transport, Golgi membrane-ER membrane (r_3822)
   phosphatidylethanolamine (1-16:1, 2-16:1) (s_3150) ⇌ phosphatidylethanolamine (1-16:1, 2-16:1) (s_3185)  (cytoplasm)
   Genes: DRS2

35. phosphatidylethanolamine (1-18:0, 2-16:1) transport, Golgi membrane-ER membrane (r_3823)
   phosphatidylethanolamine (1-18:0, 2-16:1) (s_3152) ⇌ phosphatidylethanolamine (1-18:0, 2-16:1) (s_3187)  (cytoplasm)
   Genes: DRS2

36. phosphatidylethanolamine (1-18:1, 2-16:1) transport, Golgi membrane-ER membrane (r_3824)
   phosphatidylethanolamine (1-18:1, 2-16:1) (s_3154) ⇌ phosphatidylethanolamine (1-18:1, 2-16:1) (s_3189)  (cytoplasm)
   Genes: DRS2

37. phosphatidylethanolamine (1-16:0, 2-18:1) transport, Golgi membrane-ER membrane (r_3825)
   phosphatidylethanolamine (1-16:0, 2-18:1) (s_3156) ⇌ phosphatidylethanolamine (1-16:0, 2-18:1) (s_3191)  (cytoplasm)
   Genes: DRS2

38. phosphatidylethanolamine (1-16:1, 2-18:1) transport, Golgi membrane-ER membrane (r_3826)
   phosphatidylethanolamine (1-16:1, 2-18:1) (s_3158) ⇌ phosphatidylethanolamine (1-16:1, 2-18:1) (s_3193)  (cytoplasm)
   Genes: DRS2

39. phosphatidylethanolamine (1-18:0, 2-18:1) transport, Golgi membrane-ER membrane (r_3827)
   phosphatidylethanolamine (1-18:0, 2-18:1) (s_3160) ⇌ phosphatidylethanolamine (1-18:0, 2-18:1) (s_3195)  (cytoplasm)
   Genes: DRS2

40. phosphatidylethanolamine (1-18:1, 2-18:1) transport, Golgi membrane-ER membrane (r_3828)
   phosphatidylethanolamine (1-18:1, 2-18:1) (s_3162) ⇌ phosphatidylethanolamine (1-18:1, 2-18:1) (s_3197)  (cytoplasm)
   Genes: DRS2

41. Probable phospholipid-transporting ATPase DNF3 (EC 3.6.3.1) (Aminophospholipid translocase) (APT) (Phospholipid translocase) (PLT) (r_4308)
   H2O + ATP + phospholipid → H+ + phosphate + phospholipid + ADP  (cytoplasm)
   Genes: DNF3
   Note: added after new annotation (PR #142)